Alanine and aspartate metabolism in Salmonella enterica subsp enterica serovar Enteritidis str 648901 16 16
Subsystem of AGORA2 Salmonella enterica subsp enterica serovar Enteritidis str 648901 16 16, a genome-scale metabolic model of Salmonella enterica subsp enterica serovar Enteritidis str 648901 16 16, version 2.01. It holds 11 reactions and 20 genes.

reaction | equation | compartment | EC | gene rule | PMID
Alanine Racemase | L-alanine <=> D-alanine | cytosol | 5.1.1.1 | 984234.3.4033.peg or 984234.3.4552.peg | -
D-alanine--D-alanine ligase (EC 6.3.2.4) | 2 D-alanine + ATP => ADP + D-Alanyl-D-alanine + H+ + phosphate | cytosol | 6.3.2.4 | - | -
N-Acetyl-L-Aspartate Amidohydrolase | N-acetyl-L-aspartate(2-) + H2O => Acetate + L-aspartate | cytosol | 3.5.1.15 | WP_000106464.1 | -
Argininosuccinate Synthase | L-aspartate + ATP + L-citrulline => AMP + N(omega)-(L-Arginino)succinate + H+ + Diphosphate | cytosol | 6.3.4.5 | 984234.3.3612_23.peg | -
Argininosuccinate Lyase | N(omega)-(L-Arginino)succinate <=> L-arginine + Fumarate | cytosol | 4.3.2.1 | 984234.3.1955_25.peg or 984234.3.405_26.peg | -
Asparagine Synthase (Glutamine-Hydrolysing) | L-aspartate + ATP + L-glutamine + H2O => AMP + L-asparagine + L-glutamate + H+ + Diphosphate | cytosol | 6.3.5.4 | 984234.3.3087_11.peg | -
L Aspartate ammonia ligase ADP forming | L-aspartate + ATP + Ammonium <=> ADP + L-asparagine + H+ + phosphate | cytosol | - | SEEE1616_RS36275 or WP_000442833.1 | -
L-Asparagine Amidohydrolase / Cyanoamino Acid Metabolism / Nitrogen Metabolism Ec:3.5.1.1 Ec:3.5.1.38 | L-asparagine + H2O => L-aspartate + Ammonium | cytosol | 3.5.1.38 | 984234.3.1120_15.peg or 984234.3.1933_16.peg or 984234.3.2391_15.peg | -
asparagine synthetase | L-aspartate + ATP + Ammonium => AMP + L-asparagine + H+ + Diphosphate | cytosol | 6.3.1.1 | 984234.3.2155.peg | -
L-aspartase | L-aspartate => Fumarate + Ammonium | cytosol | 4.3.1.1 | WP_000069440.1 or SEEE1616_RS45785 | -
Aspartate Transaminase | 2-Oxoglutarate + L-aspartate <=> L-glutamate + Oxaloacetate | cytosol | 2.6.1.1 | 984234.3.2836.peg or 984234.3.2942.peg or 984234.3.386.peg or 984234.3.56.peg or 984234.3.562.peg | -

Genes: 984234.3.4033.peg, 984234.3.4552.peg, 984234.3.1955_25.peg, 984234.3.405_26.peg, 984234.3.3612_23.peg, 984234.3.3087_11.peg, 984234.3.2155.peg, SEEE1616_RS36275, WP_000442833.1, WP_000069440.1, SEEE1616_RS45785, 984234.3.2836.peg, 984234.3.2942.peg, 984234.3.386.peg, 984234.3.56.peg, 984234.3.562.peg, WP_000106464.1, 984234.3.1120_15.peg, 984234.3.1933_16.peg, 984234.3.2391_15.peg